One subsystem of Path2Models BMID000000140402, a genome-scale metabolic model of Clostridium sticklandii (strain ATCC 12662 / DSM 519 / JCM 1433 / NCIB 10654): 8 reactions and 9 genes.
The model assigns no subsystems; reactions are grouped by the KEGG pathway of their KEGG reaction, so a group may be only a fragment of its pathway. Arrows are two-way because the pipeline did not curate directions.

1. UDPglucose:1,2-diacylglycerol 3-D-glucosyltransferase, EC 2.4.1.157
   H(+) + UDP + 3-D-Glucosyl-1,2-diacylglycerol <-> UDP-D-glucose(2-) + 1,2-diacyl-sn-glycerol  (intracellular)
   Genes: CLOST_2388

2. ATP:1,2-diacylglycerol 3-phosphotransferase, EC 2.7.1.107
   H(+) + a 1,2-diacylglycerol-3-phosphate + ADP <-> ATP + 1,2-diacyl-sn-glycerol  (intracellular)
   Genes: CLOST_1776

3. 1,2-diacyl-sn-glycerol 3-phosphate phosphohydrolase, EC 3.1.3.4, 3.1.3.81
   1,2-diacyl-sn-glycerol + phosphate <-> a 1,2-diacylglycerol-3-phosphate + H2O  (intracellular)
   Genes: CLOST_1776

4. acyl-CoA:1-acyl-sn-glycerol-3-phosphate 2-O-acyltransferase, EC 2.3.1.51
   a 1,2-diacylglycerol-3-phosphate + CoA <-> 1-acyl-sn-glycerol 3-phosphate + acyl-CoA  (intracellular)
   Genes: CLOST_1467

5. acyl-CoA:sn-glycerol-3-phosphate 1-O-acyltransferase, EC 2.3.1.15
   CoA + 1-acyl-sn-glycerol 3-phosphate <-> acyl-CoA + sn-glycerol 3-phosphate(2-)  (intracellular)
   Genes: CLOST_1351 or CLOST_1884 or MetaCyc_GJE9_1943_MONOMER

6. ATP:glycerol 3-phosphotransferase, EC 2.7.1.30
   H(+) + sn-glycerol 3-phosphate(2-) + ADP <-> ATP + alditol  (intracellular)
   Genes: CLOST_1952 or MetaCyc_GJE9_2012_MONOMER

7. sn-glycerol-3-phosphate phosphohydrolase, EC 3.1.3.21
   H2O + sn-glycerol 3-phosphate(2-) <-> alditol + phosphate  (intracellular)
   Genes: CLOST_1952

8. UDPgalactose:1,2-diacylglycerol 3-beta-D-galactosyltransferase, EC 2.4.1.46
   H(+) + UDP + 1,2-diacyl-3-beta-D-galactosyl-sn-glycerol <-> 1,2-diacyl-sn-glycerol + UDP-alpha-D-galactose  (intracellular)
   Genes: MetaCyc_GJE9_640_MONOMER

Genes: CLOST_2388, CLOST_1467, CLOST_1351, CLOST_1884, MetaCyc_GJE9_1943_MONOMER, CLOST_1952, MetaCyc_GJE9_2012_MONOMER, CLOST_1776, MetaCyc_GJE9_640_MONOMER

Subsystem: Glycerolipid metabolism